# Cardiolipin Biosynthesis CL(16:0/18:0/18:1(11Z)/16:0) (SMP0027123, PW028000)

Organism: Homo sapiens
Category: Metabolite Pathway / Metabolic

## Summary
Cardiolipin (CL) is an important component of the inner mitochondrial membrane where it constitutes about 20% of the total lipid composition. It is essential for the optimal function of numerous enzymes that are involved in mitochondrial energy metabolism. (Wikipedia) Cardiolipin biosynthesis occurs mainly in the mitochondria, but there also exists an alternative synthesis route for CDP-diacylglycerol that takes place in the endoplasmic reticulum. This second route may supplement this pathway. All membrane-localized enzymes are coloured dark green in the image. First, dihydroxyacetone phosphate (or glycerone phosphate) from glycolysis is used by the cytosolic enzyme glycerol-3-phosphate dehydrogenase [NAD(+)] to synthesize sn-glycerol 3-phosphate. Second, the mitochondrial outer membrane enzyme glycerol-3-phosphate acyltransferase esterifies an acyl-group to the sn-1 position of sn-glycerol 3-phosphate to form 1-acyl-sn-glycerol 3-phosphate (lysophosphatidic acid or LPA). Third, the enzyme 1-acyl-sn-glycerol-3-phosphate acyltransferase converts LPA into phosphatidic acid (PA or 1,2-diacyl-sn-glycerol 3-phosphate) by esterifying an acyl-group to the sn-2 position of the glycerol backbone. PA is then transferred to the inner mitochondrial membrane to continue cardiolipin synthesis. Fourth, magnesium-dependent phosphatidate cytidylyltransferase catalyzes the conversion of PA into CDP-diacylglycerol. Fifth, CDP-diacylglycerol--glycerol-3-phosphate 3-phosphatidyltransferase synthesizes phosphatidylglycerophosphate (PGP). Sixth, phosphatidylglycerophosphatase and protein-tyrosine phosphatase dephosphorylates PGP to form phosphatidylglycerol (PG). Last, cardiolipin synthase catalyzes the synthesis of cardiolipin by transferring a phosphatidyl group from a second CDP-diacylglycerol to PG. It requires a divalent metal cation cofactor.

## Reactions
1. NADH + Dihydroxyacetone phosphate + Hydrogen Ion => NAD + Glycerol 3-phosphate; catalysed by Glycerol-3-phosphate dehydrogenase [NAD(+)], cytoplasmic (GPD1)
2. Palmityl-CoA + Glycerol 3-phosphate => Coenzyme A + LPA(16:0/0:0); catalysed by Glycerol-3-phosphate acyltransferase 1, mitochondrial (GPAM)
3. Stearoyl-CoA + LPA(16:0/0:0) => Coenzyme A + PA(16:0/18:0); catalysed by 1-acyl-sn-glycerol-3-phosphate acyltransferase epsilon (AGPAT5)
4. Cytidine triphosphate + PA(16:0/18:0) => CDP-DG(16:0/18:0) + Pyrophosphate; catalysed by Phosphatidate cytidylyltransferase 2 (CDS2); EC 2.7.7.41
5. CDP-DG(16:0/18:0) + Glycerol 3-phosphate => Cytidine monophosphate + PGP(16:0/18:0); catalysed by CDP-diacylglycerol--glycerol-3-phosphate 3-phosphatidyltransferase, mitochondrial (PGS1); EC 2.7.8.5
6. Water + PGP(16:0/18:0) => PG(16:0/18:0) + Phosphate; catalysed by Phosphatidylglycerophosphatase and protein-tyrosine phosphatase 1 (PTPMT1)
7. CDP-DG(18:1(11Z)/16:0) + PG(16:0/18:0) => Cytidine monophosphate + CL(16:0/18:0/18:1(11Z)/16:0); catalysed by Cardiolipin synthase (CRLS1)

## Linked pathways
Glycolysis via Dihydroxyacetone phosphate

## Proteins
Phosphatidate cytidylyltransferase 2 (CDS2, O95674); Cardiolipin synthase (CRLS1, Q9UJA2); CDP-diacylglycerol--glycerol-3-phosphate 3-phosphatidyltransferase, mitochondrial (PGS1, Q32NB8); Glycerol-3-phosphate acyltransferase 1, mitochondrial (GPAM, Q9HCL2); Glycerol-3-phosphate dehydrogenase [NAD(+)], cytoplasmic (GPD1, P21695); Phosphatidylglycerophosphatase and protein-tyrosine phosphatase 1 (PTPMT1, Q8WUK0); 1-acyl-sn-glycerol-3-phosphate acyltransferase epsilon (AGPAT5, Q9NUQ2)

## Metabolites
CDP-DG(16:0/18:0); CDP-DG(18:1(11Z)/16:0); CL(16:0/18:0/18:1(11Z)/16:0); Coenzyme A; Cytidine monophosphate; Cytidine triphosphate; Dihydroxyacetone phosphate; Glycerol 3-phosphate; Hydrogen Ion; LPA(16:0/0:0); NAD; NADH; PA(16:0/18:0); PG(16:0/18:0); PGP(16:0/18:0); Palmityl-CoA; Phosphate; Pyrophosphate; Stearoyl-CoA; Water

## References
PMID 16678169, PMID 21173190, PMID 22409430, PMID 18238778, PMID 16460752, PMID 24549054, PMID 7772607, PMID 14702039, PMID 17974005